E. coli iJR904 (bioasp/meneco-pp): Glycerophospholipid metabolism
Organism: an organism or community that the file does not name
4 reactions.
The model file names no subsystems; reactions are grouped by the subsystem or pathway that their identifiers have in BiGG, VMH, KEGG or MetaCyc, so a group may be only a fragment of its pathway.

- Sn-Glycero-3-phosphocholine + H2O -> Choline C5H14NO + H+ + Glycerol 3-phosphate in the cytosol. Glycerophosphodiester phosphodiesterase (Glycerophosphocholine) (EC 3.1.4.2, 3.1.4.46), no gene assigned.
- Glycerophosphoserine + H2O -> H+ + ser-L + Glycerol 3-phosphate in the cytosol. Glycerophosphodiester phosphodiesterase (Glycerophosphoserine) (EC 3.1.4.46), no gene assigned.
- Glycerophosphoglycerol + H2O -> H+ + Glycerol 3-phosphate + Glycerol in the cytosol. Glycerophosphodiester phosphodiesterase (Glycerophosphoglycerol) (EC 3.1.4.46), no gene assigned.
- Sn-Glycero-3-phospho-1-inositol + H2O -> H+ + Myo-Inositol + Glycerol 3-phosphate in the cytosol. Glycerophosphodiester phosphodiesterase (Glycerophosphoinositol) (EC 3.1.4.44), no gene assigned.